394958.0 (lanl/friendlyNets): Peptidoglycan biosynthesis
Organism: Clostridium taeniosporum
7 reactions and 5 genes.
The model file names no subsystems; reactions are grouped by the subsystem or pathway that their identifiers have in BiGG, VMH, KEGG or MetaCyc, so a group may be only a fragment of its pathway.

- Ala-Ala + UDP-N-acetylmuramoyl-L-alanyl-gamma-D-glutamyl-L-lysine + ATP => ADP + Phosphate + H+ + UDPMurAc(oyl-L-Ala-D-gamma-Glu-L-Lys-D-Ala-D-Ala) in the cytosol. UDP-N-acetylmuramoyl-L-alanyl-D-glutamyl-L-lysine:alanyl-D-alanine (EC 6.3.2.10), encoded by WP_069680084.1.
- Undecaprenylphosphate + UDPMurAc(oyl-L-Ala-D-gamma-Glu-L-Lys-D-Ala-D-Ala) <=> MurAc(oyl-L-Ala-D-gamma-Glu-L-Lys-D-Ala-D-Ala)-diphospho- undecaprenol + UMP in the cytosol. UDPMurAc(oyl-L-Ala-D-gamma-Glu-L-Lys-D-Ala-D-Ala):undecaprenyl-phosphate phospho-N-acetylmuramoyl-pentapeptide-transferase (EC 2.7.8.13), encoded by WP_069680083.1.
- UDP-N-acetylmuramoyl-L-alanyl-D-glutamyl-6-carboxy-L-lysyl-D-alanyl- D-alanine + Undecaprenylphosphate <=> UMP + Undecaprenyl-diphospho-N-acetylmuramoyl-L-alanyl-D-glutamyl-meso-2-6-diaminopimeloyl-D-alanyl-D-alanine in the cytosol. UDP-N-acetylmuramoyl-L-alanyl-gamma-D-glutamyl-meso-2,6-diaminopimeloyl-D-alanyl-D-alanine:undecaprenyl-phosphate phospho-N-acetylmuramoyl-pentapeptide-transferase (EC 2.7.8.13), encoded by WP_069680083.1.
- UDP-N-acetylglucosamine + Undecaprenyl-diphospho-N-acetylmuramoyl-L-alanyl-D-glutamyl-meso-2-6-diaminopimeloyl-D-alanyl-D-alanine <=> UDP + Undecaprenyl-diphospho-N-acetylmuramoyl--N-acetylglucosamine-L-ala-D-glu-meso-2-6-diaminopimeloyl-D-ala-D-ala in the cytosol. UDP-N-acetyl-D-glucosamine:undecaprenyl-diphospho-N-acetylmuramoyl-L-alanyl-gamma-D-glutamyl-meso-2,6-diaminopimeloyl-D-alanyl-D-alanine 4-beta-N-acetylglucosaminlytransferase (EC 2.4.1.227), encoded by WP_069679037.1.
- UDP-N-acetylglucosamine + MurAc(oyl-L-Ala-D-gamma-Glu-L-Lys-D-Ala-D-Ala)-diphospho- undecaprenol <=> UDP + Undecaprenyl-diphospho-N-acetylmuramoyl-(N-acetylglucosamine)-L-alanyl-gamma-D-glutamyl-L-lysyl-D-alanyl-D-alanine in the cytosol. UDP-N-acetyl-D-glucosamine:N-acetyl-alpha-D-muramyl(oyl-L-Ala-gamma-D-Glu-L-Lys-D-Ala-D-Ala)-diphosphoundecaprenol 4-beta-N-acetylglucosaminlytransferase (EC 2.4.1.227), encoded by WP_069679037.1.
- Undecaprenyl-diphospho-N-acetylmuramoyl-(N-acetylglucosamine)-L-alanyl-gamma-D-glutamyl-L-lysyl-D-alanyl-D-alanine + ATP + NH3 => Undecaprenyl-diphospho-N-acetylmuramoyl-(N-acetylglucosamine)-L-alanyl-D-isoglutaminyl-L-lysyl-D-alanyl-D-alanine + ADP + Phosphate + H+ in the cytosol. Undecaprenyl-diphospho-N-acetylmuramoyl-(N-acetylglucosamine)-L-alanyl-gamma-D-glutamyl-L-lysyl-D-alanyl-D-alanine:ammonia ligase (ADP-forming) (EC 6.3.5.-), encoded by WP_069679246.1.
- H2O + Bactoprenyl diphosphate => Phosphate + 2 H+ + Undecaprenylphosphate in the cytosol. Undecaprenyl-diphosphate phosphohydrolase (EC 3.6.1.27), encoded by WP_069680226.1.

Genes: WP_069679037.1, WP_069680083.1, WP_069679246.1, WP_069680084.1, WP_069680226.1